Valine, leucine, and isoleucine metabolism in Escherichia coli KTE79
Subsystem of AGORA2 Escherichia coli KTE79, a genome-scale metabolic model of Escherichia coli KTE79, version 2.01. It holds 33 reactions and 44 genes.

1. acyl-CoA dehydrogenase (Isobutiryl-CoA) (ACOADH2), EC 1.3.8.1
   2 isobutyryl-CoA(4-) + O2 → 2 2-Methylprop-2-enoyl-CoA + 2 H2O  (cytosol)
   Genes: A1UU_RS11475

2. (2S)-alpha-Leucine 2,3-aminomutase (ALAM)
   L-leucine ⇌ (3R)-beta-Leucine  (cytosol)
   Genes: A1UU_RS01530

3. dihydroxy-acid dehydratase (2,3-dihydroxy-3-methylbutanoate) (DHAD1), EC 4.2.1.9
   (R)-2,3-Dihydroxy-3-methylbutanoate → 3-methyl-2-oxobutanoate + H2O  (cytosol)
   Genes: 1182686.3.1275.peg

4. 3-methyl-2-oxobutanoate synthase (3MOBS), EC 2.3.3.13, 4.1.3.12
   3-Carboxy-3-hydroxy-4-methylpentanoate + CoA + H+ ⇌ 3-methyl-2-oxobutanoate + Acetyl-CoA + H2O  (cytosol)
   Genes: 1182686.3.2045.peg

5. Valine Transaminase (VALTA), EC 2.6.1.42, 2.6.1.6
   2-Oxoglutarate + L-valine ⇌ 3-methyl-2-oxobutanoate + L-glutamate  (cytosol)
   Genes: 1182686.3.1274_18.peg

6. Valine-pyruvate aminotransferase, reversible (VPAMTr), EC 2.6.1.66
   Pyruvate + L-valine ⇌ 3-methyl-2-oxobutanoate + L-alanine  (cytosol)
   Genes: 1182686.3.1042.peg

7. Isoleucine Transaminase (ILETA), EC 2.6.1.42
   2-Oxoglutarate + L-isoleucine ⇌ 3-methyl-2-oxopentanoate + L-glutamate  (cytosol)
   Genes: 1182686.3.1274_18.peg

8. 2-oxoisovalerate dehydrogenase (acylating; 3-methyl-2-oxopentanoate) (OIVD3), EC 1.2.1.25
   3-methyl-2-oxopentanoate + CoA + NAD+ → 2-methylbutanoyl-CoA(4-) + CO2 + NADH  (cytosol)

9. (S)-2-methylbutanoyl-CoA:oxygen 2,3-oxidoreductase (ACOAD20), EC 1.3.8.1
   2 2-methylbutanoyl-CoA(4-) + O2 → 2 2-methylcrotonoyl-CoA(4-) + 2 H2O  (cytosol)
   Genes: A1UU_RS11475

10. Leucine Transaminase (LEUTA), EC 2.6.1.42, 2.6.1.6, 2.6.1.67
   2-Oxoglutarate + L-leucine ⇌ 4-methyl-2-oxopentanoate + L-glutamate  (cytosol)
   Genes: 1182686.3.1274_18.peg

11. 2-oxoisovalerate dehydrogenase (acylating; 4-methyl-2-oxopentaoate) (OIVD1r), EC 1.2.1.25
   4-methyl-2-oxopentanoate + CoA + NAD+ ⇌ CO2 + Isovaleryl-CoA + NADH  (cytosol)

12. 3 hydroxyisobutyrate dehydrogenase (HIBD), EC 1.1.1.31
   3-hydroxy-2-methylpropanoate + NAD+ → 2-methyl-3-oxopropanoate + H+ + NADH  (cytosol)
   Genes: A1UU_RS01175 or A1UU_RS15540

13. (2R,3S)-3-methylmalate:NAD+ oxidoreductase (IPMD2)
   D-erythro-3-Methylmalate + NAD+ → 2-Oxobutanoate + CO2 + NADH  (cytosol)
   Genes: 1182686.3.2044.peg

14. (S)-2-Aceto-2-hydroxybutanoate pyruvate-lyase (carboxylating) (ACHBPL), EC 2.2.1.6
   2-Oxobutanoate + Hydroxy ethyl Thiamin diphosphate ⇌ (S)-2-Aceto-2-hydroxybutanoate + Thiamine diphosphate  (cytosol)
   Genes: 1182686.3.1186_7.peg or 1182686.3.1187_6.peg or 1182686.3.1272_6.peg or 1182686.3.1273_7.peg or 1182686.3.2051_6.peg or 1182686.3.2052_7.peg or 1182686.3.3029_7.peg or 1182686.3.380_7.peg

15. (S)-2-Aceto-2-hydroxybutanoate isomerase (2AHBUTI), EC 1.1.1.86, 5.4.99.3
   (S)-2-Aceto-2-hydroxybutanoate ⇌ (R)-3-Hydroxy-3-methyl-2-oxopentanoate  (cytosol)
   Genes: (A1UU_RS15900 or WP_000024951.1) or (WP_000024951.1 or A1UU_RS15900)

16. (R)-2,3-Dihydroxy-3-methylpentanoate:NADP+ oxidoreductase (23DHMPO), EC 1.1.1.86
   (R)-2,3-Dihydroxy-3-methylpentanoate + NADP+ ⇌ (R)-3-Hydroxy-3-methyl-2-oxopentanoate + H+ + NADPH  (cytosol)
   Genes: (WP_000024951.1 or A1UU_RS15900) or (A1UU_RS15900 or WP_000024951.1)

17. ketol-acid reductoisomerase (2-Acetolactate) (KARA2), EC 1.1.1.86
   (S)-2-Aceto-2-hydroxybutanoate + H+ + NADPH ⇌ (R)-2,3-Dihydroxy-3-methylpentanoate + NADP+  (cytosol)
   Genes: 1182686.3.1278.peg

18. Dihydroxy-acid dehydratase (2,3-dihydroxy-3-methylpentanoate) (DHAD2), EC 4.2.1.9
   (R)-2,3-Dihydroxy-3-methylpentanoate → 3-methyl-2-oxopentanoate + H2O  (cytosol)
   Genes: 1182686.3.1275.peg

19. pyruvatethiamin diphosphate acetaldehydetransferase (ACLS_a), EC 2.2.1.6
   H+ + Pyruvate + Thiamine diphosphate → CO2 + Hydroxy ethyl Thiamin diphosphate  (cytosol)
   Genes: ((A1UU_RS16355 or A1UU_RS12245 or A1UU_RS15930) and (WP_001252744.1 or A1UU_RS15925 or A1UU_RS16360 or A1UU_RS0122990 or A1UU_RS0122125 or A1UU_RS12240 or A1UU_RS0122120)) or (WP_000003820.1 or A1UU_RS12075) or (WP_001315617.1 or WP_001387298.1)

20. 2-Acetolactate pyruvate-lyase (carboxylating) (ACLS_b), EC 2.2.1.6
   (S)-2-Acetolactate + Thiamine diphosphate ⇌ Hydroxy ethyl Thiamin diphosphate + Pyruvate  (cytosol)
   Genes: 1182686.3.1186_7.peg or 1182686.3.1187_6.peg or 1182686.3.1272_6.peg or 1182686.3.1273_7.peg or 1182686.3.2051_6.peg or 1182686.3.2052_7.peg or 1182686.3.3029_7.peg or 1182686.3.380_7.peg

21. acetolactate synthase (ACLS), EC 2.2.1.6
   H+ + 2 Pyruvate → (S)-2-Acetolactate + CO2  (cytosol)
   Genes: WP_001315617.1 or WP_001387298.1

22. (S)-2-Acetolactate isomerase (ALACI), EC 5.4.99.3, 1.1.1.86
   (S)-2-Acetolactate ⇌ 2-Oxo-3-hydroxyisovalerate  (cytosol)
   Genes: 1182686.3.1278.peg

23. ketol-acid reductoisomerase (2,3-dihydroxy-3-methylbutanoate) (KARA3), EC 1.1.1.86
   (R)-2,3-Dihydroxy-3-methylbutanoate + NADP+ ⇌ 2-Oxo-3-hydroxyisovalerate + H+ + NADPH  (cytosol)
   Genes: 1182686.3.1278.peg

24. ketol-acid reductoisomerase (2,3-dihydroxy-3-methylbutanoate) (KARA1), EC 1.1.1.86
   (R)-2,3-Dihydroxy-3-methylbutanoate + NADP+ ⇌ (S)-2-Acetolactate + H+ + NADPH  (cytosol)
   Genes: 1182686.3.1278.peg

25. Lipoamide synthase (LPAMS), EC 1.2.4.1
   S-Acetyldihydrolipoamide + Thiamine diphosphate → Hydroxy ethyl Thiamin diphosphate + lipoamide  (cytosol)
   Genes: WP_000003820.1 or A1UU_RS12075

26. 3-isopropylmalate dehydrogenase (EC 1.1.1.85) (IPMDr)
   3-Carboxy-2-hydroxy-4-methylpentanoate + NAD+ ⇌ 3-Carboxy-4-methyl-2-oxopentanoate + H+ + NADH  (cytosol)
   Genes: 1182686.3.2044.peg

27. 2-Oxo-4-methyl-3-carboxypentanoate decarboxylation (OMCDC), EC 1.1.1.85
   3-Carboxy-4-methyl-2-oxopentanoate + H+ → 4-methyl-2-oxopentanoate + CO2  (cytosol)

28. 3-isopropylmalate dehydratase (IPPMIa), EC 4.2.1.33
   3-Carboxy-2-hydroxy-4-methylpentanoate ⇌ 2-Isopropylmaleate + H2O  (cytosol)
   Genes: 1182686.3.2042_16.peg or 1182686.3.2043_15.peg

29. 2-isopropylmalate hydratase (IPPMIb), EC 4.2.1.33
   2-Isopropylmaleate + H2O ⇌ 3-Carboxy-3-hydroxy-4-methylpentanoate  (cytosol)
   Genes: 1182686.3.2042_16.peg or 1182686.3.2043_15.peg

30. 2-Methylacetyl-CoA thiolase (MACCOAT), EC 2.3.1.16
   2-methylacetoacetyl-CoA(4-) + CoA → Acetyl-CoA + Propanoyl-CoA  (cytosol)
   Genes: A1UU_RS15545 or A1UU_RS01170 or WP_000531951.1 or A1UU_RS01760 or WP_001590945.1

31. Methylmalonyl Coenzyme A Decarboxylase (MMCD), EC 4.1.1.9
   H+ + (S)-methylmalonyl-CoA(5-) → CO2 + Propanoyl-CoA  (cytosol)
   Genes: A1UU_RS20535 or WP_000122080.1

32. (2R,3S)-2-methylmalyl-CoA hydro-lyase (2-methylfumaryl-CoA-forming) (MMCOAHL)
   L-erythro-3-Methylmalyl-CoA ⇌ H2O + H+ + Mesaconyl-CoA  (cytosol)
   Genes: A1UU_RS15540 or A1UU_RS01175

33. methylmalonate-semialdehyde dehydrogenase (propanol) (MMSAD2), EC 1.2.1.27
   CoA + NAD+ + Propanal → H+ + NADH + Propanoyl-CoA  (cytosol)
   Genes: A1UU_RS02925